AGORA2 Escherichia coli BCE008 MS 13: ROS detoxification
Organism: Escherichia coli BCE008 MS 13
3 reactions and 9 genes.

- 2 H+ + 2 superoxide → Hydrogen peroxide + O2 in the cytosol. Superoxide Dismutase (EC 1.15.1.1), encoded by ECBCE008MS13_RS01900 or (WP_000007283.1 or ECBCE008MS13_RS14510) or ECBCE008MS13_RS14555 or WP_001411952.1 or WP_001296937.1. KEGG R00275; MetaNetX MNXR104498.
- Hydrogen peroxide + Reduced thioredoxin → 2 H2O + Oxidized thioredoxin in the cytosol. hydrogen peroxide reductase (thioredoxin) (EC 1.11.1.7), encoded by ECBCE008MS13_RS02540. MetaNetX MNXR84323.
- 2 Hydrogen peroxide → 2 H2O + O2 in the cytosol. Hydrogen-Peroxide:Hydrogen-Peroxide Oxidoreductase Ec:1.11.1.6, encoded by (ECBCE008MS13_RS13895 or ECBCE008MS13_RS01705) or (ECBCE008MS13_RS01705 or ECBCE008MS13_RS13895). MetaNetX MNXR1045.

Genes: ECBCE008MS13_RS01900, WP_000007283.1, ECBCE008MS13_RS14510, ECBCE008MS13_RS14555, WP_001411952.1, WP_001296937.1, ECBCE008MS13_RS02540, ECBCE008MS13_RS13895, ECBCE008MS13_RS01705